One subsystem of KBase model GCF_000010605.1, a genome-scale metabolic model of Streptomyces griseus subsp. griseus NBRC 13350: 29 reactions and 29 genes.
The model file names no subsystems; reactions are grouped by the subsystem or pathway that their identifiers have in BiGG, VMH, KEGG or MetaCyc, so a group may be only a fragment of its pathway.

- ATP + H2CO3 + Holo-[carboxylase] ⇌ ADP + Phosphate + H+ + Carboxybiotin-carboxyl-carrier protein in the cytosol. biotin-carboxyl-carrier-protein:carbon-dioxide ligase (ADP-forming) (EC 6.3.4.14), encoded by SGR_RS12920.
- NADH + 2 H+ + (2E)-Dodecenoyl-[acp] → NAD + Dodecanoyl-ACP in the cytosol. Dodecanoyl-[acyl-carrier protein]:malonyl-CoA C-acyltransferase(decarboxylating, oxoacyl- and enoyl-reducing) (EC 1.3.1.9, 2.3.1.86), encoded by SGR_RS28335.
- Dodecanoyl-ACP + Malonyl-acyl-carrierprotein- → CO2 + 3-oxotetradecanoyl-acp + ACP in the cytosol. dodecanoyl-[acyl-carrier-protein]:malonyl-[acyl-carrier-protein] C-acyltransferase (decarboxylating) (EC 2.3.1.179, 2.3.1.180, 2.3.1.41), encoded by SGR_RS33185 and SGR_RS16100 and SGR_RS25455 and SGR_RS05450 and SGR_RS06570 and SGR_RS33170.
- NADP + HMA ⇌ NADPH + 3-oxotetradecanoyl-acp in the cytosol. (3R)-3-Hydroxytetradecanoyl-[acyl-carrier-protein]:NADP+ oxidoreductase (EC 1.1.1.100, 2.3.1.85, 2.3.1.86), encoded by SGR_RS20930 and SGR_RS31070 and SGR_RS16065 and SGR_RS28235 and SGR_RS20975.
- CoA + H+ + hexadecanoyl-acp ⇌ Palmitoyl-CoA + ACP in the cytosol. [Acyl-carrier-protein] acetyltransferase, encoded by SGR_RS33870 and SGR_RS25470 and SGR_RS33860 and SGR_RS16245 and SGR_RS02895.
- H+ + Malonyl-CoA + ACP ⇌ CoA + Malonyl-acyl-carrierprotein- in the cytosol. Malonyl-CoA:[acyl-carrier-protein] S-malonyltransferase (EC 2.3.1.39, 2.3.1.85, 2.3.1.86), encoded by SGR_RS25470 and SGR_RS33870 and SGR_RS33860 and SGR_RS16245 and SGR_RS02895.
- Butyryl-ACP + Malonyl-acyl-carrierprotein- → CO2 + 3-Oxohexanoyl-[acp] + ACP in the cytosol. butyryl-[acyl-carrier protein]:malonyl-[acyl-carrier-protein] C-acyltransferase (decarboxylating) (EC 2.3.1.179, 2.3.1.180, 2.3.1.41), encoded by SGR_RS33185 and SGR_RS16100 and SGR_RS25455 and SGR_RS05450 and SGR_RS06570 and SGR_RS33170.
- NADP + D-3-Hydroxyhexanoyl-[acp] ⇌ NADPH + 3-Oxohexanoyl-[acp] in the cytosol. (3R)-3-Hydroxyhexanoyl-[acyl-carrier-protein]:NADP+ oxidoreductase (EC 1.1.1.100, 2.3.1.85, 2.3.1.86), encoded by SGR_RS20930 and SGR_RS16065 and SGR_RS31070 and SGR_RS28235 and SGR_RS20975.
- Acetyl-CoA + ACP ⇌ CoA + Acetyl-ACP in the cytosol. acetyl-CoA:[acyl-carrier-protein] S-acetyltransferase (EC 2.3.1.179, 2.3.1.180, 2.3.1.38), encoded by SGR_RS33185 and SGR_RS16100 and SGR_RS25455 and SGR_RS05450 and SGR_RS06570 and SGR_RS33170.
- Malonyl-acyl-carrierprotein- + Acetyl-ACP → CO2 + Acetoacetyl-ACP + ACP in the cytosol. Acyl-[acyl-carrier-protein]:malonyl-[acyl-carrier-protein] C-acyltransferase (decarboxylating) (EC 2.3.1.179, 2.3.1.180, 2.3.1.41), encoded by SGR_RS33185 and SGR_RS16100 and SGR_RS25455 and SGR_RS05450 and SGR_RS06570 and SGR_RS33170.
- NADP + (R)-3-Hydroxybutanoyl-[acyl-carrier protein] ⇌ NADPH + Acetoacetyl-ACP in the cytosol. (3R)-3-Hydroxybutanoyl-[acyl-carrier protein]:NADP+ oxidoreductase (EC 1.1.1.100, 2.3.1.85, 2.3.1.86), encoded by SGR_RS20930 and SGR_RS16065 and SGR_RS31070 and SGR_RS28235 and SGR_RS20975.
- H2O + 2 NADP + CO2 + Myristoyl-ACP + ACP → 2 NADPH + 2 H+ + Dodecanoyl-ACP + Malonyl-acyl-carrierprotein- in the cytosol. fatty-acyl-ACP synthase (n-C14:0ACP), mitochondrial, no gene assigned.
- H+ + Hexanoyl-ACP + Malonyl-acyl-carrierprotein- → CO2 + 3-oxooctanoyl-acp + ACP in the cytosol. hexanoyl-[acyl-carrier protein]:malonyl-[acyl-carrier-protein] C-acyltransferase (decarboxylating) (EC 2.3.1.179, 2.3.1.180, 2.3.1.41), encoded by SGR_RS33185 and SGR_RS16100 and SGR_RS25455 and SGR_RS05450 and SGR_RS06570 and SGR_RS33170.
- NADP + (R)-3-Hydroxyoctanoyl-[acyl-carrier protein] ⇌ NADPH + H+ + 3-oxooctanoyl-acp in the cytosol. (3R)-3-Hydroxyoctanoyl-[acyl-carrier-protein]:NADP+ oxidoreductase (EC 1.1.1.100, 2.3.1.85, 2.3.1.86), encoded by SGR_RS20930 and SGR_RS16065 and SGR_RS31070 and SGR_RS28235 and SGR_RS20975.
- Decanoyl-ACP + Malonyl-acyl-carrierprotein- → CO2 + 3-oxododecanoyl-acp + ACP in the cytosol. Decanoyl-[acyl-carrier protein]:malonyl-[acyl-carrier-protein] C-acyltransferase (decarboxylating) (EC 2.3.1.179, 2.3.1.180, 2.3.1.41), encoded by SGR_RS33185 and SGR_RS16100 and SGR_RS25455 and SGR_RS05450 and SGR_RS06570 and SGR_RS33170.
- NADP + D-3-Hydroxydodecanoyl-[acp] ⇌ NADPH + 3-oxododecanoyl-acp in the cytosol. (3R)-3-Hydroxydodecanoyl-[acyl-carrier-protein]:NADP+ oxidoreductase (EC 1.1.1.100, 2.3.1.85, 2.3.1.86), encoded by SGR_RS20930 and SGR_RS31070 and SGR_RS16065 and SGR_RS28235 and SGR_RS20975.
- Myristoyl-ACP + Malonyl-acyl-carrierprotein- → CO2 + 3-oxohexadecanoyl-acp + ACP in the cytosol. Tetradecanoyl-[acyl-carrier protein]:malonyl-[acyl-carrier-protein] C-acyltransferase (decarboxylating) (EC 2.3.1.179, 2.3.1.180, 2.3.1.41), encoded by SGR_RS33185 and SGR_RS16100 and SGR_RS25455 and SGR_RS05450 and SGR_RS06570 and SGR_RS33170.
- NADP + R-3-hydroxypalmitoyl-acyl-carrierprotein- ⇌ NADPH + 3-oxohexadecanoyl-acp in the cytosol. (3R)-3-Hydroxypalmitoyl-[acyl-carrier-protein]:NADP+ oxidoreductase (EC 1.1.1.100, 2.3.1.85, 2.3.1.86), encoded by SGR_RS20930 and SGR_RS16065 and SGR_RS31070 and SGR_RS28235 and SGR_RS20975.
- Octanoyl-ACP + Malonyl-acyl-carrierprotein- → CO2 + 3-oxodecanoyl-acp + ACP in the cytosol. Octanoyl-[acyl-carrier protein]:malonyl-[acyl-carrier-protein] C-acyltransferase (decarboxylating) (EC 2.3.1.179, 2.3.1.180, 2.3.1.41), encoded by SGR_RS33185 and SGR_RS16100 and SGR_RS25455 and SGR_RS05450 and SGR_RS33170 and SGR_RS06570.
- NADP + (R)-3-Hydroxydecanoyl-[acyl-carrier protein] ⇌ NADPH + H+ + 3-oxodecanoyl-acp in the cytosol. (3R)-3-Hydroxydecanoyl-[acyl-carrier-protein]:NADP+ oxidoreductase (EC 1.1.1.100, 2.3.1.85, 2.3.1.86), encoded by SGR_RS20930 and SGR_RS16065 and SGR_RS31070 and SGR_RS28235 and SGR_RS20975.
- NADH + 2 H+ + (2E)-Decenoyl-[acp] → NAD + Decanoyl-ACP in the cytosol. Decanoyl-[acyl-carrier protein]:malonyl-CoA C-acyltransferase(decarboxylating, oxoacyl- and enoyl-reducing) (EC 1.3.1.9, 2.3.1.86), encoded by SGR_RS28335.
- NADH + 2 H+ + But-2-enoyl-[acyl-carrier protein] → NAD + Butyryl-ACP in the cytosol. Butyryl-[acyl-carrier protein]:malonyl-CoA C-acyltransferase(decarboxylating, oxoacyl- and enoyl-reducing) (EC 1.3.1.9, 2.3.1.86), encoded by SGR_RS28335.
- NADH + H+ + (2E)-Octadecenoyl-[acp] ⇌ NAD + Stearoyl-[acyl-carrier protein] in the cytosol. rxn07579 (EC 1.3.1.-, 1.3.1.9), encoded by SGR_RS28335.
- ATP + CoA + hexadecenoate → PPi + AMP + Hexadecenoyl-CoA in the cytosol. fatty-acid--CoA ligase (hexadecenoate), peroxisomal, encoded by SGR_RS06515 and SGR_RS34015 and SGR_RS21205 and SGR_RS33915 and SGR_RS02755 and SGR_RS20940 and SGR_RS01870 and SGR_RS24845 and SGR_RS26790 and SGR_RS05475 and SGR_RS15125.
- NADH + H+ + (2E)-Octenoyl-[acp] → NAD + Octanoyl-ACP in the cytosol. Octanoyl-[acyl-carrier protein]:malonyl-CoA C-acyltransferase(decarboxylating, oxoacyl- and enoyl-reducing) (EC 1.3.1.9, 2.3.1.86), encoded by SGR_RS28335.
- ATP + CoA + Palmitate → PPi + AMP + H+ + Palmitoyl-CoA in the cytosol. Palmitate:CoA ligase (AMP-forming) (EC 6.2.1.3), encoded by SGR_RS06515 and SGR_RS21205 and SGR_RS34015 and SGR_RS33915 and SGR_RS02755 and SGR_RS01870 and SGR_RS20940 and SGR_RS24845 and SGR_RS26790 and SGR_RS05475 and SGR_RS15125.
- NADH + H+ + (2E)-Hexadecenoyl-[acp] → NAD + hexadecanoyl-acp in the cytosol. Hexadecanoyl-[acyl-carrier protein]:malonyl-CoA C-acyltransferase(decarboxylating, oxoacyl- and enoyl-reducing) (EC 1.3.1.9, 2.3.1.86), encoded by SGR_RS28335.
- NADH + 2 H+ + (2E)-Tetradecenoyl-[acp] → NAD + Myristoyl-ACP in the cytosol. Tetradecanoyl-[acyl-carrier protein]:malonyl-CoA C-acyltransferase(decarboxylating, oxoacyl- and enoyl-reducing) (EC 1.3.1.9, 2.3.1.86), encoded by SGR_RS28335.
- NADH + H+ + (2E)-Hexenoyl-[acp] → NAD + Hexanoyl-ACP in the cytosol. Hexanoyl-[acyl-carrier protein]:malonyl-CoA C-acyltransferase(decarboxylating, oxoacyl- and enoyl-reducing) (EC 1.3.1.9, 2.3.1.86), encoded by SGR_RS28335.

Subsystem: Fatty acid biosynthesis